One subsystem of AGORA2 Cutibacterium acnes HL059PA1, a genome-scale metabolic model of Cutibacterium acnes HL059PA1, version 2.01: 10 reactions and 20 genes.

reaction | equation | compartment | EC | gene rule | PMID
3, 4-Dihydroxyphenylethyleneglycol:NAD+ Oxidoreductase | 3,4-Dihydroxymandelaldehyde + H+ + NADH ⇌ 3,4-Dihydroxyphenylethyleneglycol + NAD+ | cytosol | 1.1.1.1 | HMPREF9589_RS04170 or HMPREF9589_RS06350 or HMPREF9589_RS10140 or WP_002520084.1 or HMPREF9589_RS01735 or WP_002515577.1 | -
2-hydroxyhepta-2,4-diene-1,7-dioate isomerase | 2-Hydroxyhepta-2-4-dienedioate ⇌ 2-Oxohept-3-ene-1,7-dioate | cytosol | 4.1.1.68 | WP_002516499.1 | -
Arogenate dehydrogenase (NAD+) | L-Arogenate + NAD+ ⇌ CO2 + NADH + L-tyrosine | cytosol | 1.3.1.43 | 765091.3.889_22.peg | -
Arogenate dehydrogenase (NADP+) | L-Arogenate + NADP+ ⇌ CO2 + NADPH + L-tyrosine | cytosol | 1.3.1.78 | HMPREF9589_RS07000 | -
Tyrosine Transaminase | 2-Oxoglutarate + L-tyrosine ⇌ 3-(4-hydroxyphenyl)pyruvate + L-glutamate | cytosol | 2.6.1.1, 2.6.1.5, 2.6.1.57, 2.6.1.9 | 765091.3.1236_21.peg or 765091.3.1237_21.peg or 765091.3.1502_17.peg or 765091.3.947_20.peg | -
4-Hydroxyphenylpyruvate:oxygen oxidoreductase (decarboxylating) | 2 3-(4-hydroxyphenyl)pyruvate + O2 → 2 4-hydroxyphenylacetate + 2 CO2 | cytosol | - | WP_002516994.1 | -
3-Maleylpyruvate cis-trans-isomerase | Maleylpyruvate ⇌ 3-Fumarylpyruvate | cytosol | - | WP_002525657.1 or WP_074323604.1 | -
PrephenateNADP+ oxidoreductase(decarboxylating) | NADP+ + Prephenate → 3-(4-hydroxyphenyl)pyruvate + CO2 + NADPH | cytosol | 1.3.1.13 | WP_011183816.1 | -
ATP:[protein]-L-tyrosine O-phosphotransferase (receptor-type) | ATP + H+ + Protein tyrosine ⇌ Protein Tyrosine Phosphate + ADP | cytosol | - | WP_002515030.1 or WP_007400874.1 | -
Catechol O-Methyltransferase | S-Adenosyl-L-methionine + Tyramine → N-methyltyraminium + S-Adenosyl-L-homocysteine + H+ | cytosol | 2.1.1.6 | HMPREF9589_RS02270 | -

Subsystem: Tyrosine metabolism